1,6-Anhydro-N-acetylmuramic Acid Recycling (SMP0681287)

Organism: Chromobacterium violaceum
Category: Metabolite Pathway / Metabolic
Propagated by homology from SMP0002076

Summary:
Most bacteria, including Escherichia coli, are composed of murein which protects and stabilizes the cell wall. Over half of the murein is broken down by Escherichia coli and recycled for the next generation. The main muropeptide is GlcNAc-anhydro-N-acetylmuramic acid (anhMurNAc)-l-Ala-γ-d-Glu-meso-Dap-d-Ala which enters the cytoplasm by AmpG protein. The peptide is then released from the muropeptide. 1,6-Anhydro-N-acetylmuramic acid (anhMurNAc) is recycled by its conversion to N-acetylglucosamine-phosphate (GlcNAc-P). The sugar is phosphorylated by anhydro-N-acetylmuramic acid kinase (AnmK) to produce MurNAc-P. Etherase cleaves MurNAc-P to produce N-acetyl-D-glucosamine 6-phosphate. The product can undergo further degradation or be recycled into peptidoglycan monomers. The pathway's final product is a peptidoglycan biosynthesis precursor, UDP-N-acetyl-α-D-muramate. The enzyme muropeptide ligase (mpl), attaches the recovered Ala-Glu-DAP tripeptide to the precursor UDP-N-acetyl-α-D-muramate to return to the peptide to the peptidoglycan biosynthetic pathway to synthesize the cell wall.